One subsystem of EMBL GEMs Rhodopseudomonas palustris BisA53, a genome-scale metabolic model of Rhodopseudomonas palustris BisA53: 8 reactions and 7 genes.
The model file names no subsystems; reactions are grouped by the subsystem or pathway that their identifiers have in BiGG, VMH, KEGG or MetaCyc, so a group may be only a fragment of its pathway.

- Acetyl-CoA + H2O + Pyruvate → Coenzyme A + H+ + Citramalate in the cytosol. Citramalate synthase, encoded by WP_011663430.1.
- Citramalate ⇌ H2O + Citraconate in the cytosol. Citramalate dehydratase, no gene assigned.
- H2O + Citraconate ⇌ D-erythro-3-Methylmalate in the cytosol. 3-methylmalate hydratase (EC 4.2.1.35), no gene assigned.
- Nicotinamide adenine dinucleotide + D-erythro-3-Methylmalate → H+ + Nicotinamide adenine dinucleotide - reduced + 2-methyl-3-oxosuccinate in the cytosol. 3-methylmalate dehydrogenase (EC 1.1.1), encoded by WP_011661933.1.
- H+ + 2-methyl-3-oxosuccinate → 2-Oxobutanoate + CO2 in the cytosol. 2-methyl-3-oxosuccinate decarboxylation (EC 4.1.1.3), spontaneous (no gene).
- N2-Acetyl-L-ornithine + L-Glutamate ⇌ N-Acetyl-L-glutamate + Ornithine in the cytosol. Ornithine transacetylase (EC 2.3.1.35), encoded by WP_011661603.1 or WP_011663254.1.
- ATP + Coenzyme A + 4-Hydroxyphenylacetate → AMP + Diphosphate + 4 Hydroxyphenylacetyl CoA C29H42N7O18P3S in the cytosol. Phenylacetate-CoA ligase (hydroxyphenylacetate) (EC 6.2.1.-), encoded by WP_011664593.1 or WP_011665295.1 or WP_049767353.1.
- ATP + Coenzyme A + Indole 3 acetate → AMP + Diphosphate + S-2-(indol-3-yl)acetyl-CoA in the cytosol. Phenylacetate-CoA ligase (indoleacetate), encoded by WP_011664593.1 or WP_011665295.1 or WP_049767353.1.

Subsystem: Amino Acid Metabolism